One subsystem of AGORA2 Klebsiella pneumoniae 342, a genome-scale metabolic model of Klebsiella pneumoniae 342, version 2.01: 9 reactions and 15 genes.
Reactions are grouped by the subsystem they have in other AGORA2 strains.

1. L-Arabinono-1,4-lactone lactonohydrolase, EC 3.1.1.15
   L-Arabinono-1,4-lactone + H2O ⇌ L-Arabinonate + H+  (cytoplasm)
   Genes: KPK_RS27690
   MetaNetX MNXR6260

2. L-ascorbate 6-phosphate lactonase, EC 3.1.1.-
   L-ascorbate-6-phosphate + H2O → 3-keto-L-gulonate-6-phosphate + H+  (cytoplasm)
   Genes: KPK_RS24090
   MetaNetX MNXR68413

3. 2,5-diketo-D-gluconate reductase (NADPH)
   2,5-diketo-D-gluconate + H+ + NADPH ⇌ 5-Dehydro-D-gluconate + NADP+  (cytoplasm)
   Genes: WP_041165352.1 or WP_002908285.1

4. galactarate dehydratase, EC 4.2.1.42
   D-Galactarate → 5-Dehydro-4-deoxy-D-glucarate + H2O  (cytoplasm)
   Genes: KPK_RS02790 or KPK_RS25600 or KPK_RS08055 or WP_012543246.1
   MetaNetX MNXR2498

5. 5-dehydro-4-deoxyglucarate aldolase, EC 4.1.2.20
   5-Dehydro-4-deoxy-D-glucarate → 2-Hydroxy-3-oxopropanoate + Pyruvate  (cytoplasm)
   Genes: KPK_RS02795
   MetaNetX MNXR2674

6. 2-dehydro-3-deoxyglucarate aldolase (EC 4.1.2.20)
   2-Hydroxy-3-oxopropanoate + Pyruvate ⇌ 2-Dehydro-3-deoxy-D-glucarate  (cytoplasm)
   Genes: KPK_RS02795
   MetaNetX MNXR6097

7. glucarate dehydratase, EC 4.2.1.40
   D-glucarate(2-) → 5-Dehydro-4-deoxy-D-glucarate + H2O  (cytoplasm)
   Genes: WP_012540724.1 or KPK_RS04795 or WP_012540725.1 or WP_012543072.1 or WP_012542559.1
   MetaNetX MNXR2675

8. D-glucarate hydro-lyase, EC 4.2.1.40
   D-glucarate(2-) → 2-Dehydro-3-deoxy-D-glucarate + H2O  (cytoplasm)
   Genes: WP_012540725.1 or WP_012540724.1 or KPK_RS04795 or WP_012542559.1 or WP_012543072.1
   MetaNetX MNXR17798

9. L-Gulono-1,4-lactone lactonohydrolase
   L-gulono-1,4-lactone + H2O ⇌ L-gulonate + H+  (cytoplasm)
   Genes: WP_008807342.1

Genes: KPK_RS02795, KPK_RS27690, KPK_RS24090, WP_041165352.1, WP_002908285.1, KPK_RS02790, KPK_RS25600, KPK_RS08055, WP_012543246.1, WP_012540724.1, KPK_RS04795, WP_012540725.1, WP_012543072.1, WP_012542559.1, WP_008807342.1

Subsystem: Ascorbate and aldarate metabolism